One subsystem of finalModels (diCenzo-GC/S_meliloti_pSymA_swapping), a genome-scale metabolic model of an organism or community that the file does not name: 227 reactions and 606 genes (part 1 of 3).
The model file names no subsystems; reactions are grouped by the subsystem or pathway that their identifiers have in BiGG, VMH, KEGG or MetaCyc, so a group may be only a fragment of its pathway.

1. Orthophosphate-ABC transport, EC 3.6.3.27, 3.A.1.7.-, 7.3.2.1
   Phosphate [extracellular space] + H2O [cytosol] + ATP [cytosol] <=> H+ [cytosol] + 2 Phosphate [cytosol] + ADP [cytosol]
   Genes: (smc02142 and (smc02144 or smc02145) and smc02143 and smc02146) or ((smc02142 and (smc02144) and smc02143 and smc02146))

2. L-Glutamate-ABC transport, EC 3.6.3.21
   L-Glutamate [extracellular space] + H2O [cytosol] + ATP [cytosol] => H+ [cytosol] + Phosphate [cytosol] + ADP [cytosol] + L-Glutamate [cytosol]
   Genes: (smc02121 and smc02119 and smc02118 and smc02120) or (smc02121 and smc02119 and smc02118 and smc02120)

3. D-Glucose-ABC transport, EC 7.5.2.-
   D-Glucose [extracellular space] + H2O [cytosol] + ATP [cytosol] => H+ [cytosol] + Phosphate [cytosol] + D-Glucose [cytosol] + ADP [cytosol]
   Genes: ((Annotated_BL225C.CDS.13219 and Annotated_BL225C.CDS.13218 and Annotated_BL225C.CDS.13217 and Annotated_BL225C.CDS.13216) or (smc02471 and smc02472 and smc02473 and smc02474) or (Annotated_BL225C.CDS.13150 and Annotated_BL225C.CDS.13149 and Annotated_BL225C.CDS.13148 and Annotated_BL225C.CDS.13146)) or ((((smb20155) and (smb20156) and (smb20157) and (smb20158)) or (smc02471 and smc02472 and smc02473 and smc02474) or ((smb20231) and (smb20232) and (smb20233) and (smb20235))))

4. L-Aspartate-ABC transport, EC 3.6.3.21
   L-Aspartate [extracellular space] + H2O [cytosol] + ATP [cytosol] => H+ [cytosol] + Phosphate [cytosol] + ADP [cytosol] + L-Aspartate [cytosol]
   Genes: (smc02121 and smc02119 and smc02118 and smc02120) or (smc02121 and smc02119 and smc02118 and smc02120) Closed in the default model.

5. L-aspartate transport inout via proton symport (2 H)
   L-Aspartate [extracellular space] + 2 H+ [extracellular space] <=> 2 H+ [cytosol] + L-Aspartate [cytosol]
   Genes: Annotated_BL225C.CDS.13418 or ((smb20611))

6. Sulfate-ABC transport, EC 3.6.3.25
   Sulfate [extracellular space] + H2O [cytosol] + ATP [cytosol] => H+ [cytosol] + Phosphate [cytosol] + ADP [cytosol] + Sulfate [cytosol]
   Genes: (Annotated_BL225C.CDS.12677 and (Annotated_BL225C.CDS.12679 or Annotated_BL225C.CDS.11188) and (Annotated_BL225C.CDS.11187 or Annotated_BL225C.CDS.12676) and Annotated_BL225C.CDS.12678) or (((smb21132) and ((smb21130)) and ((smb21133)) and (smb21131)))

7. sulfate transport in via proton symport, EC 2.A.53.-.-
   Sulfate [extracellular space] + H+ [extracellular space] <=> H+ [cytosol] + Sulfate [cytosol]
   Genes: (smc00476 or Annotated_BL225C.CDS.13304) or ((smc00476 or (smb20070)))

8. sn-Glycerol ABC transport, EC 3.6.3.20, 7.6.2.j
   Glycerol-3-phosphate [extracellular space] + H2O [cytosol] + ATP [cytosol] => H+ [cytosol] + Phosphate [cytosol] + ADP [cytosol] + Glycerol-3-phosphate [cytosol]
   Genes: ((smc02516 or Annotated_BL225C.CDS.12968) or (smc02517 or Annotated_BL225C.CDS.12969 or smc02514) or Annotated_BL225C.CDS.12970 or (Annotated_BL225C.CDS.12967 or smc02518 or smc02519)) or (((smc02516 or (smb20418)) or (smc02517 or (smb20417) or smc02514) or (smb20416) or ((smb20419) or smc02518 or smc02519)))

9. L-Leucine-ABC transport, EC 3.6.3.22
   L-Leucine [extracellular space] + H2O [cytosol] + ATP [cytosol] => H+ [cytosol] + Phosphate [cytosol] + ADP [cytosol] + L-Leucine [cytosol]
   Genes: ((smc00078 or smc01946 or (Annotated_BL225C.CDS.13464 or smc01950 or smc03117) or (smc02358 or Annotated_BL225C.CDS.13466 or smc01948 or smc03119) or (smc01949 or smc03120 or smc02357) or (Annotated_BL225C.CDS.13463 or smc02359 or smc00598 or smc01951)) or ((smc02829 and smc02830 and smc02831 and smc02832))) or ((smc02829 and smc02830 and smc02831 and smc02832))

10. Putrescine-ABC transport, EC 3.6.3.31
   Putrescine [extracellular space] + H2O [cytosol] + ATP [cytosol] => Putrescine [cytosol] + H+ [cytosol] + Phosphate [cytosol] + ADP [cytosol]
   Genes: ((smc00771 or smc04393) and (Annotated_BL225C.CDS.13005 or Annotated_BL225C.CDS.11990 or Annotated_BL225C.CDS.11938 or smc01631 or Annotated_BL225C.CDS.13022 or Annotated_BL225C.CDS.13099 or smc01653 or Annotated_BL225C.CDS.12162) and (Annotated_BL225C.CDS.13003 or smc00772) and (Annotated_BL225C.CDS.12613 or smc01634 or smc01655 or Annotated_BL225C.CDS.12160 or Annotated_BL225C.CDS.13098) and (smc01633 or Annotated_BL225C.CDS.12161 or Annotated_BL225C.CDS.13097 or smc01654 or Annotated_BL225C.CDS.12614) and (smc01652 or Annotated_BL225C.CDS.12163 or smc01632 or Annotated_BL225C.CDS.12615 or Annotated_BL225C.CDS.13096) and (smc00773 or Annotated_BL225C.CDS.13004)) or (((smc00771 or smc04393) and ((smb20380) or smc01631 or (smb20363) or (smb20281) or smc01653) and ((smb20382) or smc00772) and ((smb21275) or smc01634 or smc01655 or (smb20282)) and (smc01633 or (smb20283) or smc01654 or (smb21274)) and (smc01652 or smc01632 or (smb21273) or (smb20284)) and (smc00773 or (smb20381))))

11. L-Histidine-ABC transport, EC 3.6.3.21
   L-Histidine [extracellular space] + H2O [cytosol] + ATP [cytosol] => H+ [cytosol] + Phosphate [cytosol] + ADP [cytosol] + L-Histidine [cytosol]
   Genes: (Annotated_BL225C.CDS.11958 or smc02258 or (smc00672 and smc00671 and smc00670)) or ((smc02258 or (smc00672 and smc00671 and smc00670)))

12. L-Proline-ABC transport, EC 3.6.3.22
   L-Proline [extracellular space] + H2O [cytosol] + ATP [cytosol] => H+ [cytosol] + Phosphate [cytosol] + ADP [cytosol] + L-Proline [cytosol]
   Genes: ((smc04439 or Annotated_BL225C.CDS.11818 or Annotated_BL225C.CDS.12579) or (Annotated_BL225C.CDS.12145 or smc04311 or Annotated_BL225C.CDS.12388 or Annotated_BL225C.CDS.12975)) or (((smc04439 or (smb21146)) or (smc04311 or (smb21572) or (smb20410))))

13. L-proline transport in via proton symport
   H+ [extracellular space] + L-Proline [extracellular space] <=> H+ [cytosol] + L-Proline [cytosol]
   Genes: Annotated_BL225C.CDS.11737

14. EX_pro_L_e
   L-Proline [extracellular space] <=> L-Proline [cytosol]
   Genes: Annotated_BL225C.CDS.11737

15. D-Xylose-ABC transport
   Xylose [extracellular space] + H2O [cytosol] + ATP [cytosol] => H+ [cytosol] + Phosphate [cytosol] + ADP [cytosol] + Xylose [cytosol]
   Genes: ((Annotated_BL225C.CDS.13752 and Annotated_BL225C.CDS.13751 and Annotated_BL225C.CDS.13750) or unknown gene) or ((((smb20902) and (smb20903) and (smb20904)) or unknown gene))

16. L-Valine-ABC transport, EC 3.6.3.22
   L-Valine [extracellular space] + H2O [cytosol] + ATP [cytosol] => H+ [cytosol] + Phosphate [cytosol] + ADP [cytosol] + L-Valine [cytosol]
   Genes: (smc00078 or (Annotated_BL225C.CDS.13464 or smc01950 or smc03117) or (smc02358 or Annotated_BL225C.CDS.13466 or smc01948 or smc03119) or (Annotated_BL225C.CDS.13463 or smc02359 or smc00598 or smc01951) or (smc01949 or smc03120 or smc02357)) or ((smc00078 or ((smb20786) or smc01950 or smc03117) or (smc02358 or (smb20784) or smc01948 or smc03119) or ((smb20787) or smc02359 or smc00598 or smc01951) or (smc01949 or smc03120 or smc02357)))

17. Maltose-ABC transport, EC 3.6.3.18, 3.6.3.19, 3.A.1.1.-
   Maltose [extracellular space] + H2O [cytosol] + ATP [cytosol] => H+ [cytosol] + Phosphate [cytosol] + Maltose [cytosol] + ADP [cytosol]
   Genes: (smc03061 and smc03062 and smc03063) or ((smc03061 and smc03062 and smc03063))

18. Taurine-ABC transport, EC 3.6.3.36, 3.A.1.17.-
   Taurine [extracellular space] + H2O [cytosol] + ATP [cytosol] => H+ [cytosol] + Phosphate [cytosol] + ADP [cytosol] + Taurine [cytosol]
   Genes: (Annotated_BL225C.CDS.12432 or (Annotated_BL225C.CDS.12431 or Annotated_BL225C.CDS.13190) or Annotated_BL225C.CDS.12433 or (Annotated_BL225C.CDS.13461 and Annotated_BL225C.CDS.13460 and Annotated_BL225C.CDS.13459)) or (((smb21527) or ((smb21528) or (smb20182)) or (smb21526) or ((smb20569) and (smb20570) and (smb20571))))

19. Spermidine-ABC transport, EC 3.6.3.31
   Spermidine [extracellular space] + H2O [cytosol] + ATP [cytosol] => Spermidine [cytosol] + H+ [cytosol] + Phosphate [cytosol] + ADP [cytosol]
   Genes: ((smc00771 or smc04393) and (Annotated_BL225C.CDS.13005 or Annotated_BL225C.CDS.11990 or Annotated_BL225C.CDS.11938 or smc01631 or Annotated_BL225C.CDS.13022 or Annotated_BL225C.CDS.13099 or smc01653 or Annotated_BL225C.CDS.12162) and (Annotated_BL225C.CDS.13003 or smc00772) and (Annotated_BL225C.CDS.12613 or smc01634 or smc01655 or Annotated_BL225C.CDS.12160 or Annotated_BL225C.CDS.13098) and (smc01633 or Annotated_BL225C.CDS.12161 or Annotated_BL225C.CDS.13097 or smc01654 or Annotated_BL225C.CDS.12614) and (smc01652 or Annotated_BL225C.CDS.12163 or smc01632 or Annotated_BL225C.CDS.12615 or Annotated_BL225C.CDS.13096) and (smc00773 or Annotated_BL225C.CDS.13004)) or (((smc00771 or smc04393) and ((smb20380) or smc01631 or (smb20363) or (smb20281) or smc01653) and ((smb20382) or smc00772) and ((smb21275) or smc01634 or smc01655 or (smb20282)) and (smc01633 or (smb20283) or smc01654 or (smb21274)) and (smc01652 or smc01632 or (smb21273) or (smb20284)) and (smc00773 or (smb20381))))

20. Thiosulfate-ABC transport, EC 3.6.3.25, 7.3.2.d
   H2S2O3 [extracellular space] + H2O [cytosol] + ATP [cytosol] => H+ [cytosol] + Phosphate [cytosol] + ADP [cytosol] + H2S2O3 [cytosol]
   Genes: ((Annotated_BL225C.CDS.11187 or Annotated_BL225C.CDS.12676) or (Annotated_BL225C.CDS.12679 or Annotated_BL225C.CDS.11188)) or ((((smb21133)) or ((smb21130))))

21. Thiamin-ABC transport, EC 7.6.2.p
   Thiamin [extracellular space] + H2O [cytosol] + ATP [cytosol] => H+ [cytosol] + Phosphate [cytosol] + ADP [cytosol] + Thiamin [cytosol]
   Genes: (smc03869 and smc03871 and (smc03870 or smc01607)) or ((smc03869 and smc03871 and (smc03870 or smc01607)))

22. Thiamine transport in via proton symport
   H+ [extracellular space] + Thiamin [extracellular space] <=> H+ [cytosol] + Thiamin [cytosol]
   Genes: smc00922 or (smc00922)

23. L-Isoleucine-ABC transport, EC 3.6.3.22
   L-Isoleucine [extracellular space] + H2O [cytosol] + ATP [cytosol] => H+ [cytosol] + Phosphate [cytosol] + ADP [cytosol] + L-Isoleucine [cytosol]
   Genes: (smc00078 or (Annotated_BL225C.CDS.13464 or smc01950 or smc03117) or (smc02358 or Annotated_BL225C.CDS.13466 or smc01948 or smc03119) or (smc01949 or smc03120 or smc02357) or (Annotated_BL225C.CDS.13463 or smc02359 or smc00598 or smc01951)) or ((smc00078 or ((smb20786) or smc01950 or smc03117) or (smc02358 or (smb20784) or smc01948 or smc03119) or (smc01949 or smc03120 or smc02357) or ((smb20787) or smc02359 or smc00598 or smc01951)))

24. Betaine-ABC transport, EC 3.A.1.12.-
   BET [extracellular space] + H2O [cytosol] + ATP [cytosol] => H+ [cytosol] + Phosphate [cytosol] + ADP [cytosol] + BET [cytosol]
   Genes: ((smc04439 or Annotated_BL225C.CDS.11818 or Annotated_BL225C.CDS.12579) or (Annotated_BL225C.CDS.12145 or smc04311 or Annotated_BL225C.CDS.12388 or Annotated_BL225C.CDS.12975)) or (((smc04439 or (smb21146)) or (smc04311 or (smb21572) or (smb20410))))

25. D-Methionine-ABC transport, EC 7.4.2.j
   D-Methionine [extracellular space] + H2O [cytosol] + ATP [cytosol] => H+ [cytosol] + Phosphate [cytosol] + ADP [cytosol] + D-Methionine [cytosol]
   Genes: (smc03157 and smc03158 and smc03159) or ((smc03157 and smc03158 and smc03159))

26. Ferrichrome ABC transport
   Ferrichrome [extracellular space] + H2O [cytosol] + ATP [cytosol] => H+ [cytosol] + Phosphate [cytosol] + ADP [cytosol] + Ferrichrome [cytosol]
   Genes: (smc03813 and smc03814 and smc03815) or (smc03813 and smc03814 and smc03815)

27. Fe(III)dicitrate-ABC transport, EC 3.6.3.34, 7.2.2.r
   Fe(III)dicitrate [extracellular space] + H2O [cytosol] + ATP [cytosol] => H+ [cytosol] + Phosphate [cytosol] + ADP [cytosol] + Fe(III)dicitrate [cytosol]
   Genes: (Annotated_BL225C.CDS.13674 and Annotated_BL225C.CDS.13673 and Annotated_BL225C.CDS.13672) or (((smb21429) and (smb21430) and (smb21432)))

28. Fe3+-ABC transport, EC 3.6.3.30, 7.2.2.e
   fe3 [extracellular space] + H2O [cytosol] + ATP [cytosol] => fe3 [cytosol] + H+ [cytosol] + Phosphate [cytosol] + ADP [cytosol]
   Genes: smc00784 and smc00775 and unknown gene

29. Uracil ion-coupled transport, EC 2.A.40.-.-
   H+ [extracellular space] + Uracil [extracellular space] <=> H+ [cytosol] + Uracil [cytosol]
   Genes: smc00922 or (smc00922)

30. Hypoxanthine ion-coupled transport
   H+ [extracellular space] + HYXN [extracellular space] <=> H+ [cytosol] + HYXN [cytosol]
   Genes: (Annotated_BL225C.CDS.5916 or Annotated_BL225C.CDS.12137) or (((smb21281)))

31. Xanthine ion-coupled transport, EC 2.A.40.-.-
   H+ [extracellular space] + XAN [extracellular space] <=> H+ [cytosol] + XAN [cytosol]
   Genes: (smc02512 or Annotated_BL225C.CDS.13091 or smc02513) or ((smc02512 or (smb20289) or smc02513))

32. Potassium uptake, EC 1.A.1.-.-
   K+ [extracellular space] <=> K+ [cytosol]
   Genes: (Annotated_BL225C.CDS.12635 or Annotated_BL225C.CDS.5136 or smc04176 or Annotated_BL225C.CDS.11276 or Annotated_BL225C.CDS.11606 or smc00028) or (((smb21251) or smc04176 or smc00028) or (Annotated_BL225C.CDS.4543 or Annotated_BL225C.CDS.11317))

33. Proton sodium antiport
   Na+ [extracellular space] + H+ [cytosol] <=> H+ [extracellular space] + Na+ [cytosol]
   Genes: Annotated_BL225C.CDS.10670

34. L-Methionine ABC transport, EC 3.6.3.22
   L-Methionine [extracellular space] + H2O [cytosol] + ATP [cytosol] => H+ [cytosol] + Phosphate [cytosol] + ADP [cytosol] + L-Methionine [cytosol]
   Genes: (smc03157 and smc03158 and smc03159) or ((smc03157 and smc03158 and smc03159))

35. L-methionine transport via diffusion (extracellular to periplasm)
   L-Methionine [extracellular space] <=> L-Methionine [cytosol]

36. Biotin ABC transporter
   BIOT [extracellular space] + H2O [cytosol] + ATP [cytosol] => BIOT [cytosol] + H+ [cytosol] + Phosphate [cytosol] + ADP [cytosol]
   Genes: smc00964 or (smc00964)

37. PIt6, EC 2.A.20.-.-
   H+ [cytosol] + Phosphate [cytosol] => Phosphate [extracellular space] + H+ [extracellular space]
   Genes: (smc00827 or smc02861) or ((smc00827 or smc02861))

38. PIt8, EC 2.A.58.-.-
   Phosphate [extracellular space] + 3 Na+ [extracellular space] <=> 3 Na+ [cytosol] + Phosphate [cytosol]
   Genes: (Annotated_BL225C.CDS.13221 or smc00233 or Annotated_BL225C.CDS.12422) or (((smb20153) or smc00233 or (smb21536)))

39. H2Ot5
   H2O [cytosol] => H2O [extracellular space]

40. Ammonia transport via diffusion
   NH3 [extracellular space] <=> NH3 [cytosol]
   Genes: smc03807 or (smc03807)

41. CO2 transport via diffusion
   CO2 [extracellular space] <=> CO2 [cytosol]

42. O2 transport via diffusion
   O2 [extracellular space] <=> O2 [cytosol]

43. butanesulfonate transport via ABC system
   butanesulfonate [extracellular space] + H2O [cytosol] + ATP [cytosol] => H+ [cytosol] + Phosphate [cytosol] + ADP [cytosol] + butanesulfonate [cytosol]
   Genes: (Annotated_BL225C.CDS.13461 and Annotated_BL225C.CDS.13460 and Annotated_BL225C.CDS.13459) or (((smb20569) and (smb20570) and (smb20571)))

44. calcium transport in/out via proton antiporter, EC 2.A.19.-.-
   H+ [extracellular space] + Ca2+ [cytosol] <=> Ca2+ [extracellular space] + H+ [cytosol]
   Genes: smc02224 or (smc02224)

45. cadmium transport out via ABC system, EC 3.6.3.3, 3.6.3.46, 3.A.3.-.-
   H2O [cytosol] + ATP [cytosol] + Cd2+ [cytosol] => Cd2+ [extracellular space] + H+ [cytosol] + Phosphate [cytosol] + ADP [cytosol]
   Genes: Annotated_BL225C.CDS.12381 or Annotated_BL225C.CDS.10634

46. cadminum transport out via antiport
   H+ [extracellular space] + K+ [extracellular space] + Cd2+ [cytosol] <=> Cd2+ [extracellular space] + K+ [cytosol] + H+ [cytosol]
   Genes: smc04167 or (smc04167)

47. cytosine transport in via proton symport
   H+ [extracellular space] + Cytosine [extracellular space] <=> H+ [cytosol] + Cytosine [cytosol]
   Genes: smc00922 or (smc00922)

48. Dipeptide transport via ABC system (ala-asp), EC 3.6.3.23, 3.A.1.5.-
   ala-L-asp-L [extracellular space] + H2O [cytosol] + ATP [cytosol] => H+ [cytosol] + Phosphate [cytosol] + ADP [cytosol] + ala-L-asp-L [cytosol]
   Genes: ((Annotated_BL225C.CDS.11772 or Annotated_BL225C.CDS.12772 or smc04037 or smc02025 or smc01525 or Annotated_BL225C.CDS.12922 or smc00786 or Annotated_BL225C.CDS.13265 or Annotated_BL225C.CDS.12043 or Annotated_BL225C.CDS.11803) or (Annotated_BL225C.CDS.10988 or smc02423 or smc04288 or Annotated_BL225C.CDS.11766 or Annotated_BL225C.CDS.11908 or Annotated_BL225C.CDS.11181 or Annotated_BL225C.CDS.13384) or (Annotated_BL225C.CDS.11184 or Annotated_BL225C.CDS.12531) or (Annotated_BL225C.CDS.11907 or Annotated_BL225C.CDS.11182 or Annotated_BL225C.CDS.12919 or Annotated_BL225C.CDS.10989 or smc01529 or Annotated_BL225C.CDS.11765) or (smc02830 or Annotated_BL225C.CDS.12529)) or ((((smb21037) or smc04037 or smc02025 or smc01525 or (smb20476) or smc00786 or (smb20108)) or (smc02423 or smc04288 or (smb21644)) or ((smb21196)) or ((smb20479) or smc01529) or (smc02830 or (smb21198))))

49. Dipeptide transport via ABC system (gly-glu)
   gly-glu-L [extracellular space] + H2O [cytosol] + ATP [cytosol] => H+ [cytosol] + Phosphate [cytosol] + ADP [cytosol] + gly-glu-L [cytosol]
   Genes: ((Annotated_BL225C.CDS.11772 or Annotated_BL225C.CDS.12772 or smc04037 or smc02025 or smc01525 or Annotated_BL225C.CDS.12922 or smc00786 or Annotated_BL225C.CDS.13265 or Annotated_BL225C.CDS.12043 or Annotated_BL225C.CDS.11803) or (Annotated_BL225C.CDS.10988 or smc02423 or smc04288 or Annotated_BL225C.CDS.11766 or Annotated_BL225C.CDS.11908 or Annotated_BL225C.CDS.11181 or Annotated_BL225C.CDS.13384) or (Annotated_BL225C.CDS.11184 or Annotated_BL225C.CDS.12531) or (Annotated_BL225C.CDS.11907 or Annotated_BL225C.CDS.11182 or Annotated_BL225C.CDS.12919 or Annotated_BL225C.CDS.10989 or smc01529 or Annotated_BL225C.CDS.11765) or (smc02830 or Annotated_BL225C.CDS.12529)) or ((((smb21037) or smc04037 or smc02025 or smc01525 or (smb20476) or smc00786 or (smb20108)) or (smc02423 or smc04288 or (smb21644)) or ((smb21196)) or ((smb20479) or smc01529) or (smc02830 or (smb21198))))

50. Dipeptide transport via ABC system (gly-met), EC 3.6.3.23, 3.A.1.5.-
   Gly-Met [extracellular space] + H2O [cytosol] + ATP [cytosol] => H+ [cytosol] + Phosphate [cytosol] + ADP [cytosol] + Gly-Met [cytosol]
   Genes: ((Annotated_BL225C.CDS.11772 or Annotated_BL225C.CDS.12772 or smc04037 or smc02025 or smc01525 or Annotated_BL225C.CDS.12922 or smc00786 or Annotated_BL225C.CDS.13265 or Annotated_BL225C.CDS.12043 or Annotated_BL225C.CDS.11803) or (Annotated_BL225C.CDS.10988 or smc02423 or smc04288 or Annotated_BL225C.CDS.11766 or Annotated_BL225C.CDS.11908 or Annotated_BL225C.CDS.11181 or Annotated_BL225C.CDS.13384) or (Annotated_BL225C.CDS.11184 or Annotated_BL225C.CDS.12531) or (Annotated_BL225C.CDS.11907 or Annotated_BL225C.CDS.11182 or Annotated_BL225C.CDS.12919 or Annotated_BL225C.CDS.10989 or smc01529 or Annotated_BL225C.CDS.11765) or (smc02830 or Annotated_BL225C.CDS.12529)) or ((((smb21037) or smc04037 or smc02025 or smc01525 or (smb20476) or smc00786 or (smb20108)) or (smc02423 or smc04288 or (smb21644)) or ((smb21196)) or ((smb20479) or smc01529) or (smc02830 or (smb21198))))

51. Dipeptide transport via ABC system (met-ala), EC 3.A.1.5.-
   met-L-ala-L [extracellular space] + H2O [cytosol] + ATP [cytosol] => H+ [cytosol] + Phosphate [cytosol] + ADP [cytosol] + met-L-ala-L [cytosol]
   Genes: ((Annotated_BL225C.CDS.11772 or Annotated_BL225C.CDS.12772 or smc04037 or smc02025 or smc01525 or Annotated_BL225C.CDS.12922 or smc00786 or Annotated_BL225C.CDS.13265 or Annotated_BL225C.CDS.12043 or Annotated_BL225C.CDS.11803) or (Annotated_BL225C.CDS.10988 or smc02423 or smc04288 or Annotated_BL225C.CDS.11766 or Annotated_BL225C.CDS.11908 or Annotated_BL225C.CDS.11181 or Annotated_BL225C.CDS.13384) or (Annotated_BL225C.CDS.11184 or Annotated_BL225C.CDS.12531) or (Annotated_BL225C.CDS.11907 or Annotated_BL225C.CDS.11182 or Annotated_BL225C.CDS.12919 or Annotated_BL225C.CDS.10989 or smc01529 or Annotated_BL225C.CDS.11765) or (smc02830 or Annotated_BL225C.CDS.12529)) or ((((smb21037) or smc04037 or smc02025 or smc01525 or (smb20476) or smc00786 or (smb20108)) or (smc02423 or smc04288 or (smb21644)) or ((smb21196)) or ((smb20479) or smc01529) or (smc02830 or (smb21198))))

52. Dipeptide transport via ABC system (gly-asp), EC 3.6.3.23
   gly-asp-L [extracellular space] + H2O [cytosol] + ATP [cytosol] => H+ [cytosol] + Phosphate [cytosol] + ADP [cytosol] + gly-asp-L [cytosol]
   Genes: ((Annotated_BL225C.CDS.11772 or Annotated_BL225C.CDS.12772 or smc04037 or smc02025 or smc01525 or Annotated_BL225C.CDS.12922 or smc00786 or Annotated_BL225C.CDS.13265 or Annotated_BL225C.CDS.12043 or Annotated_BL225C.CDS.11803) or (Annotated_BL225C.CDS.10988 or smc02423 or smc04288 or Annotated_BL225C.CDS.11766 or Annotated_BL225C.CDS.11908 or Annotated_BL225C.CDS.11181 or Annotated_BL225C.CDS.13384) or (Annotated_BL225C.CDS.11184 or Annotated_BL225C.CDS.12531) or (Annotated_BL225C.CDS.11907 or Annotated_BL225C.CDS.11182 or Annotated_BL225C.CDS.12919 or Annotated_BL225C.CDS.10989 or smc01529 or Annotated_BL225C.CDS.11765) or (smc02830 or Annotated_BL225C.CDS.12529)) or ((((smb21037) or smc04037 or smc02025 or smc01525 or (smb20476) or smc00786 or (smb20108)) or (smc02423 or smc04288 or (smb21644)) or ((smb21196)) or ((smb20479) or smc01529) or (smc02830 or (smb21198))))

53. Dipeptide transport via ABC system (gly-pro-L), EC 3.A.1.5.-
   gly-pro-L [extracellular space] + H2O [cytosol] + ATP [cytosol] => H+ [cytosol] + Phosphate [cytosol] + ADP [cytosol] + gly-pro-L [cytosol]
   Genes: ((Annotated_BL225C.CDS.11772 or Annotated_BL225C.CDS.12772 or smc04037 or smc02025 or smc01525 or Annotated_BL225C.CDS.12922 or smc00786 or Annotated_BL225C.CDS.13265 or Annotated_BL225C.CDS.12043 or Annotated_BL225C.CDS.11803) or (Annotated_BL225C.CDS.10988 or smc02423 or smc04288 or Annotated_BL225C.CDS.11766 or Annotated_BL225C.CDS.11908 or Annotated_BL225C.CDS.11181 or Annotated_BL225C.CDS.13384) or (Annotated_BL225C.CDS.11184 or Annotated_BL225C.CDS.12531) or (Annotated_BL225C.CDS.11907 or Annotated_BL225C.CDS.11182 or Annotated_BL225C.CDS.12919 or Annotated_BL225C.CDS.10989 or smc01529 or Annotated_BL225C.CDS.11765) or (smc02830 or Annotated_BL225C.CDS.12529)) or ((((smb21037) or smc04037 or smc02025 or smc01525 or (smb20476) or smc00786 or (smb20108)) or (smc02423 or smc04288 or (smb21644)) or ((smb21196)) or ((smb20479) or smc01529) or (smc02830 or (smb21198))))

54. Dipeptide transport via ABC system (cgly), EC 3.6.3.23, 3.A.1.5.-
   Cys-Gly [extracellular space] + H2O [cytosol] + ATP [cytosol] => H+ [cytosol] + Phosphate [cytosol] + ADP [cytosol] + Cys-Gly [cytosol]
   Genes: ((Annotated_BL225C.CDS.11772 or Annotated_BL225C.CDS.12772 or smc04037 or smc02025 or smc01525 or Annotated_BL225C.CDS.12922 or smc00786 or Annotated_BL225C.CDS.13265 or Annotated_BL225C.CDS.12043 or Annotated_BL225C.CDS.11803) or (Annotated_BL225C.CDS.10988 or smc02423 or smc04288 or Annotated_BL225C.CDS.11766 or Annotated_BL225C.CDS.11908 or Annotated_BL225C.CDS.11181 or Annotated_BL225C.CDS.13384) or (Annotated_BL225C.CDS.11184 or Annotated_BL225C.CDS.12531) or (Annotated_BL225C.CDS.11907 or Annotated_BL225C.CDS.11182 or Annotated_BL225C.CDS.12919 or Annotated_BL225C.CDS.10989 or smc01529 or Annotated_BL225C.CDS.11765) or (smc02830 or Annotated_BL225C.CDS.12529)) or ((((smb21037) or smc04037 or smc02025 or smc01525 or (smb20476) or smc00786 or (smb20108)) or (smc02423 or smc04288 or (smb21644)) or ((smb21196)) or ((smb20479) or smc01529) or (smc02830 or (smb21198))))

55. Dipeptide transport via ABC system (ala-gln), EC 3.6.3.23, 3.A.1.5.-
   Ala-Gln [extracellular space] + H2O [cytosol] + ATP [cytosol] => H+ [cytosol] + Phosphate [cytosol] + ADP [cytosol] + Ala-Gln [cytosol]
   Genes: ((Annotated_BL225C.CDS.11772 or Annotated_BL225C.CDS.12772 or smc04037 or smc02025 or smc01525 or Annotated_BL225C.CDS.12922 or smc00786 or Annotated_BL225C.CDS.13265 or Annotated_BL225C.CDS.12043 or Annotated_BL225C.CDS.11803) or (Annotated_BL225C.CDS.10988 or smc02423 or smc04288 or Annotated_BL225C.CDS.11766 or Annotated_BL225C.CDS.11908 or Annotated_BL225C.CDS.11181 or Annotated_BL225C.CDS.13384) or (Annotated_BL225C.CDS.11184 or Annotated_BL225C.CDS.12531) or (Annotated_BL225C.CDS.11907 or Annotated_BL225C.CDS.11182 or Annotated_BL225C.CDS.12919 or Annotated_BL225C.CDS.10989 or smc01529 or Annotated_BL225C.CDS.11765) or (smc02830 or Annotated_BL225C.CDS.12529)) or ((((smb21037) or smc04037 or smc02025 or smc01525 or (smb20476) or smc00786 or (smb20108)) or (smc02423 or smc04288 or (smb21644)) or ((smb21196)) or ((smb20479) or smc01529) or (smc02830 or (smb21198))))

56. Dipeptide transport via ABC system (ala-glu), EC 3.A.1.5.-
   ala-L-glu-L [extracellular space] + H2O [cytosol] + ATP [cytosol] => H+ [cytosol] + Phosphate [cytosol] + ADP [cytosol] + ala-L-glu-L [cytosol]
   Genes: ((Annotated_BL225C.CDS.11772 or Annotated_BL225C.CDS.12772 or smc04037 or smc02025 or smc01525 or Annotated_BL225C.CDS.12922 or smc00786 or Annotated_BL225C.CDS.13265 or Annotated_BL225C.CDS.12043 or Annotated_BL225C.CDS.11803) or (Annotated_BL225C.CDS.10988 or smc02423 or smc04288 or Annotated_BL225C.CDS.11766 or Annotated_BL225C.CDS.11908 or Annotated_BL225C.CDS.11181 or Annotated_BL225C.CDS.13384) or (Annotated_BL225C.CDS.11184 or Annotated_BL225C.CDS.12531) or (Annotated_BL225C.CDS.11907 or Annotated_BL225C.CDS.11182 or Annotated_BL225C.CDS.12919 or Annotated_BL225C.CDS.10989 or smc01529 or Annotated_BL225C.CDS.11765) or (smc02830 or Annotated_BL225C.CDS.12529)) or ((((smb21037) or smc04037 or smc02025 or smc01525 or (smb20476) or smc00786 or (smb20108)) or (smc02423 or smc04288 or (smb21644)) or ((smb21196)) or ((smb20479) or smc01529) or (smc02830 or (smb21198))))

57. Dipeptide transport via ABC system (ala-gly), EC 3.6.3.23, 3.A.1.5.-
   L-alanylglycine [extracellular space] + H2O [cytosol] + ATP [cytosol] => H+ [cytosol] + Phosphate [cytosol] + ADP [cytosol] + L-alanylglycine [cytosol]
   Genes: ((Annotated_BL225C.CDS.11772 or Annotated_BL225C.CDS.12772 or smc04037 or smc02025 or smc01525 or Annotated_BL225C.CDS.12922 or smc00786 or Annotated_BL225C.CDS.13265 or Annotated_BL225C.CDS.12043 or Annotated_BL225C.CDS.11803) or (Annotated_BL225C.CDS.10988 or smc02423 or smc04288 or Annotated_BL225C.CDS.11766 or Annotated_BL225C.CDS.11908 or Annotated_BL225C.CDS.11181 or Annotated_BL225C.CDS.13384) or (Annotated_BL225C.CDS.11184 or Annotated_BL225C.CDS.12531) or (Annotated_BL225C.CDS.11907 or Annotated_BL225C.CDS.11182 or Annotated_BL225C.CDS.12919 or Annotated_BL225C.CDS.10989 or smc01529 or Annotated_BL225C.CDS.11765) or (smc02830 or Annotated_BL225C.CDS.12529)) or ((((smb21037) or smc04037 or smc02025 or smc01525 or (smb20476) or smc00786 or (smb20108)) or (smc02423 or smc04288 or (smb21644)) or ((smb21196)) or ((smb20479) or smc01529) or (smc02830 or (smb21198))))

58. Dipeptide transport via ABC system (ala-his), EC 3.6.3.23, 3.A.1.5.-
   Ala-His [extracellular space] + H2O [cytosol] + ATP [cytosol] => H+ [cytosol] + Phosphate [cytosol] + ADP [cytosol] + Ala-His [cytosol]
   Genes: ((Annotated_BL225C.CDS.11772 or Annotated_BL225C.CDS.12772 or smc04037 or smc02025 or smc01525 or Annotated_BL225C.CDS.12922 or smc00786 or Annotated_BL225C.CDS.13265 or Annotated_BL225C.CDS.12043 or Annotated_BL225C.CDS.11803) or (Annotated_BL225C.CDS.10988 or smc02423 or smc04288 or Annotated_BL225C.CDS.11766 or Annotated_BL225C.CDS.11908 or Annotated_BL225C.CDS.11181 or Annotated_BL225C.CDS.13384) or (Annotated_BL225C.CDS.11184 or Annotated_BL225C.CDS.12531) or (Annotated_BL225C.CDS.11907 or Annotated_BL225C.CDS.11182 or Annotated_BL225C.CDS.12919 or Annotated_BL225C.CDS.10989 or smc01529 or Annotated_BL225C.CDS.11765) or (smc02830 or Annotated_BL225C.CDS.12529)) or ((((smb21037) or smc04037 or smc02025 or smc01525 or (smb20476) or smc00786 or (smb20108)) or (smc02423 or smc04288 or (smb21644)) or ((smb21196)) or ((smb20479) or smc01529) or (smc02830 or (smb21198))))

59. Dipeptide transport via ABC system (ala-leu), EC 3.6.3.23, 3.A.1.5.-
   Ala-Leu [extracellular space] + H2O [cytosol] + ATP [cytosol] => H+ [cytosol] + Phosphate [cytosol] + ADP [cytosol] + Ala-Leu [cytosol]
   Genes: ((Annotated_BL225C.CDS.11772 or Annotated_BL225C.CDS.12772 or smc04037 or smc02025 or smc01525 or Annotated_BL225C.CDS.12922 or smc00786 or Annotated_BL225C.CDS.13265 or Annotated_BL225C.CDS.12043 or Annotated_BL225C.CDS.11803) or (Annotated_BL225C.CDS.10988 or smc02423 or smc04288 or Annotated_BL225C.CDS.11766 or Annotated_BL225C.CDS.11908 or Annotated_BL225C.CDS.11181 or Annotated_BL225C.CDS.13384) or (Annotated_BL225C.CDS.11184 or Annotated_BL225C.CDS.12531) or (Annotated_BL225C.CDS.11907 or Annotated_BL225C.CDS.11182 or Annotated_BL225C.CDS.12919 or Annotated_BL225C.CDS.10989 or smc01529 or Annotated_BL225C.CDS.11765) or (smc02830 or Annotated_BL225C.CDS.12529)) or ((((smb21037) or smc04037 or smc02025 or smc01525 or (smb20476) or smc00786 or (smb20108)) or (smc02423 or smc04288 or (smb21644)) or ((smb21196)) or ((smb20479) or smc01529) or (smc02830 or (smb21198))))

Subsystem: Transport